Glyoxylate and dicarboxylate metabolism - Sphingopyxis sp. OPL5
KEGG pathway spog00630
Organism: Sphingopyxis sp. OPL5 (Prokaryotes > Bacteria > Alphaproteobacteria > Sphingopyxis)
Genes are placed on KEGG's reference pathway by orthology. The organism may not use every step.
Only part of this genome's gene assignments is listed here.
Class: Metabolism > Carbohydrate metabolism

Glyoxylate cycle (module M00012, complete in this genome)
1. Acetyl-CoA + Oxaloacetate <=> Citrate. Reaction R00351.
2. Citrate <=> cis-Aconitate. Citrate <=> cis-Aconitate + H2O (R01325, EC 4.2.1.3). Catalysed by aconitate hydratase A / 2-methylisocitrate dehydratase: acnA (EEB18_007450).
3. cis-Aconitate <=> Isocitrate. Isocitrate <=> cis-Aconitate + H2O (R01900, EC 4.2.1.3). Catalysed by aconitate hydratase A / 2-methylisocitrate dehydratase: acnA.
4. Isocitrate => Glyoxylate. Reaction R00479.
5. Acetyl-CoA + Glyoxylate => (S)-Malate. Reaction R00472 or R00473 then R10612.
6. (S)-Malate <=> Oxaloacetate. (S)-Malate + NAD+ <=> Oxaloacetate + NADH + H+ (R00342, EC 1.1.1.37). Catalysed by malate dehydrogenase: mdh (EEB18_006735).

Propanoyl-CoA metabolism, propanoyl-CoA => succinyl-CoA (module M00741, partly present)
1. Propanoyl-CoA => (S)-Methylmalonyl-CoA. Reaction R01859.
2. (S)-Methylmalonyl-CoA => (R)-Methylmalonyl-CoA. (R)-Methylmalonyl-CoA <=> (S)-Methylmalonyl-CoA (R02765, EC 5.1.99.1). Catalysed by methylmalonyl-CoA/ethylmalonyl-CoA epimerase: mce (EEB18_020525).
3. (R)-Methylmalonyl-CoA <=> Succinyl-CoA (R00833, EC 5.4.99.2). Catalysed by methylmalonyl-CoA mutase: scpA (EEB18_020520).

Further reactions
  (2S)-Ethylmalonyl-CoA <=> (2R)-Ethylmalonyl-CoA (R09979, EC 5.1.99.1). Catalysed by methylmalonyl-CoA/ethylmalonyl-CoA epimerase: mce.
  Hydrogen peroxide => Oxygen. 2 Hydrogen peroxide <=> Oxygen + 2 H2O (R00009, EC 1.11.1.6). Catalysed by catalase: EEB18_002485.
  Glycine => Ammonia. Glycine + Tetrahydrofolate + NAD+ <=> 5,10-Methylenetetrahydrofolate + Ammonia + CO2 + NADH + H+ (R01221, EC 1.4.1.27). Catalysed by glycine cleavage system P protein (glycine dehydrogenase) subunit 1: gcvPA (EEB18_017335); dihydrolipoyl dehydrogenase: lpdA (EEB18_006705), lpdA (EEB18_020415); glycine cleavage system T protein (aminomethyltransferase): gcvT (EEB18_017325); glycine cleavage system H protein: gcvH (EEB18_017330).
  L-Glutamate => L-Glutamine. ATP + L-Glutamate + Ammonia <=> ADP + Orthophosphate + L-Glutamine (R00253, EC 6.3.1.2). Catalysed by glutamine synthetase: glnA (EEB18_013480).
  Acetate => Acetyl-CoA. ATP + Acetate + CoA <=> AMP + Diphosphate + Acetyl-CoA (R00235, EC 6.2.1.1). Catalysed by acetyl-CoA synthetase: acs (EEB18_006395), acs (EEB18_021385).
  4-Hydroxy-2-oxoglutarate <=> Pyruvate + Glyoxylate (R00470, EC 4.1.3.42). Catalysed by 2-dehydro-3-deoxyphosphogluconate aldolase / (4S)-4-hydroxy-2-oxoglutarate aldolase: EEB18_014780.
  N-Formylderivatives => Formate. N-Formyl-L-glutamate + H2O <=> Formate + L-Glutamate (R00525, EC 3.5.1.68). Catalysed by N-formylglutamate deformylase: hutG (EEB18_017985).
  N-Formylderivatives => Formate. 10-Formyltetrahydrofolate + H2O <=> Formate + Tetrahydrofolate (R00944, EC 3.5.1.10). Catalysed by formyltetrahydrofolate deformylase: purU (EEB18_015405).

Modules complete in this genome
  Glyoxylate cycle (M00012)
